MEint11576 (celawson87/reverseEcology): Purine metabolism
Organism: an organism or community that the file does not name
24 reactions and 14 genes.
The model file names no subsystems; reactions are grouped by the subsystem or pathway that their identifiers have in BiGG, VMH, KEGG or MetaCyc, so a group may be only a fragment of its pathway.

1. Deoxyguanosine:orthophosphate ribosyltransferase, EC 2.4.2.1, 2.4.2.4
   Phosphate + H+ + Deoxyguanosine <-> Guanine + deoxyribose-1-phosphate  (cytosol)
   Genes: MEint11576_CDS_2455

2. GMP:pyrophosphate phosphoribosyltransferase, EC 2.4.2.22, 2.4.2.7, 2.4.2.8
   PRPP + Guanine -> PPi + GMP  (cytosol)
   Genes: MEint11576_CDS_1695

3. guanosine:orthophosphate ribosyltransferase, EC 2.4.2.1, 2.4.2.15
   Phosphate + H+ + Guanosine <-> Guanine + Ribose 1-phosphate  (cytosol)
   Genes: MEint11576_CDS_2455

4. Guanine aminohydrolase, EC 3.5.4.3
   H2O + H+ + Guanine -> NH3 + XAN  (cytosol)
   Genes: MEint11576_CDS_2135

5. Xanthosine:orthophosphate ribosyltransferase, EC 2.4.2.-, 2.4.2.1
   Phosphate + H+ + Xanthosine <-> XAN + Ribose 1-phosphate  (cytosol)
   Genes: MEint11576_CDS_2455

6. xanthine:NAD+ oxidoreductase, EC 1.1.1.204, 1.17.1.4
   H2O + NAD + XAN -> NADH + H+ + Urate  (cytosol)
   Genes: unknown gene and MEint11576_CDS_1652 and unknown gene

7. Xanthine:NAD+ oxidoreductase, EC 1.17.1.4
   H2O + NAD + HYXN <-> NADH + H+ + XAN  (cytosol)
   Genes: MEint11576_CDS_1652

8. XMP:pyrophosphate phosphoribosyltransferase, EC 2.4.2.22, 2.4.2.8
   PRPP + XAN -> PPi + XMP  (cytosol)
   Genes: MEint11576_CDS_1695

9. Xanthosine-5'-phosphate:L-glutamine amido-ligase (AMP-forming), EC 6.3.5.2
   H2O + ATP + L-Glutamine + XMP -> PPi + AMP + L-Glutamate + H+ + GMP  (cytosol)
   Genes: MEint11576_CDS_1480

10. IMP:NAD+ oxidoreductase, EC 1.1.1.205
   H2O + NAD + IMP <-> NADH + H+ + XMP  (cytosol)
   Genes: MEint11576_CDS_2365

11. Adenosine:orthophosphate ribosyltransferase, EC 2.4.2.1
   Phosphate + H+ + Adenosine <-> Adenine + Ribose 1-phosphate  (cytosol)
   Genes: MEint11576_CDS_2455

12. Deoxyadenosine:orthophosphate ribosyltransferase, EC 2.4.2.1
   Phosphate + H+ + Deoxyadenosine <-> Adenine + deoxyribose-1-phosphate  (cytosol)
   Genes: MEint11576_CDS_2455

13. Deoxyinosine:orthophosphate ribosyltransferase, EC 2.4.2.1, 2.4.2.4
   Phosphate + H+ + Deoxyinosine <-> HYXN + deoxyribose-1-phosphate  (cytosol)
   Genes: MEint11576_CDS_2455

14. inosine:orthophosphate ribosyltransferase, EC 2.4.2.1, 2.4.2.15
   Phosphate + H+ + Inosine <-> HYXN + Ribose 1-phosphate  (cytosol)
   Genes: MEint11576_CDS_2455

15. Deoxyadenosine aminohydrolase, EC 3.5.4.4
   H2O + H+ + Deoxyadenosine -> NH3 + Deoxyinosine  (cytosol)
   Genes: MEint11576_CDS_1829

16. ATP:GTP 3'-pyrophosphotransferase, EC 2.7.6.5
   ATP + GTP <-> AMP + Guanosine 5'-triphosphate,3'-diphosphate  (cytosol)
   Genes: MEint11576_CDS_2384

17. ATP:AMP phosphotransferase, EC 2.7.4.11, 2.7.4.3
   ATP + dAMP <-> ADP + dADP  (cytosol)
   Genes: MEint11576_CDS_1667

18. 1-(5'-Phosphoribosyl)-5-amino-4-(N-succinocarboxamide)-imidazole, EC 4.3.2.2
   SAICAR <-> Fumarate + AICAR  (cytosol)
   Genes: MEint11576_CDS_2110

19. N6-(1,2-Dicarboxyethyl)AMP AMP-lyase, EC 4.3.2.2
   Adenylosuccinate <-> AMP + Fumarate  (cytosol)
   Genes: MEint11576_CDS_2110

20. Adenosine aminohydrolase, EC 3.5.4.4
   H2O + H+ + Adenosine -> NH3 + Inosine  (cytosol)
   Genes: MEint11576_CDS_1829

21. ATP:AMP phosphotransferase, EC 2.7.4.3
   ATP + AMP <-> 2 ADP  (cytosol)
   Genes: MEint11576_CDS_1667

22. IMP:L-aspartate ligase (GDP-forming), EC 6.3.4.4
   GTP + L-Aspartate + IMP -> Phosphate + GDP + 2 H+ + Adenylosuccinate  (cytosol)
   Genes: MEint11576_CDS_1491 or MEint11576_CDS_2109

23. ATP pyrophosphate-lyase (cyclizing), EC 4.6.1.1
   ATP -> PPi + cAMP  (cytosol)
   Genes: MEint11576_CDS_1615

24. ATP:adenylylsulfate 3'-phosphotransferase, EC 2.7.1.25
   ATP + APS <-> ADP + 3-phosphoadenylylsulfate  (cytosol)
   Genes: MEint11576_CDS_1383